Vitamin B6 metabolism in Legionella clemsonensis
Subsystem of 1867846.3 (emmamglass/ProbioticsAndWomensHealth), a genome-scale metabolic model of Legionella clemsonensis. It holds 9 reactions and 9 genes.
The model file names no subsystems; reactions are grouped by the subsystem or pathway that their identifiers have in BiGG, VMH, KEGG or MetaCyc, so a group may be only a fragment of its pathway.
Identifiers like lcd:clem_13580 are KEGG genes, often of other species, which seem to stand in for this genome's matching genes.

- 4-(Phosphonooxy)-threonine + NAD <-> 2-Amino-3-oxo-4-phosphonooxybutyrate + NADH + H+ in the cytosol. NAD-dependent threonine 4-phosphate dehydrogenase (EC 1.1.1.262), encoded by lcd:clem_13580 or rhj:HZY79_12550.
- H+ + 2-Amino-3-oxo-4-phosphonooxybutyrate -> 3-Amino-2-oxopropyl phosphate + CO2 in the cytosol. rxn05116, encoded by lcd:clem_13580 or rhj:HZY79_12550.
- 1-deoxy-D-xylulose5-phosphate + 3-Amino-2-oxopropyl phosphate -> 2 H2O + Phosphate + H+ + Pyridoxine phosphate in the cytosol. pyridoxine 5'-phosphate synthase (EC 2.6.99.2), encoded by ctt:CtCNB1_0984 or lcd:clem_04645.
- Pyridoxine phosphate + O2 -> Pyridoxal phosphate + H2O2 in the cytosol. 1.4.3.5 (Plastidal), encoded by lcd:clem_01735 or lcd:clem_09740 or lcd:clem_12380.
- 4-Phosphoerythronate + NAD <-> 2-Oxo-3-hydroxy-4-phosphobutanoate + NADH + H+ in the cytosol. 4-phospho-D-erythronate:NAD+ 2-oxidoreductase (EC 1.1.1.290), encoded by lcd:clem_04410.
- 4-(Phosphonooxy)-threonine + 2-Oxoglutarate <-> L-Glutamate + 2-Oxo-3-hydroxy-4-phosphobutanoate in the cytosol. O-Phospho-4-hydroxy-L-threonine:2-oxoglutarate aminotransferase (EC 2.6.1.52), encoded by lcd:clem_05765.
- Pyridoxamine phosphate + H2O + O2 -> NH3 + Pyridoxal phosphate + H2O2 in the cytosol. 1.4.3.5 (Plastidal), encoded by lcd:clem_01735 or lcd:clem_09740 or lcd:clem_12380.
- Pyridoxol + O2 -> Pyridoxal + H2O2 in the cytosol. Pyridoxine:oxygen oxidoreductase (deaminating) (EC 1.1.3.12, 1.4.3.5), encoded by lcd:clem_01735 or lcd:clem_09740 or lcd:clem_12380.
- PM + H2O + O2 -> NH3 + H2O2 + Pyridoxal in the cytosol. Pyridoxamine:oxygen oxidoreductase (deaminating) (EC 1.4.3.5), encoded by lcd:clem_01735 or lcd:clem_09740 or lcd:clem_12380.